Glutathione metabolism in Lacticaseibacillus rhamnosus
Subsystem of Lactobacillus rhamnosus strain ASCC 3018 (Tjmoutinho/Lactobacillus), a genome-scale metabolic model of Lacticaseibacillus rhamnosus. It holds 5 reactions and 6 genes.
The model file names no subsystems; reactions are grouped by the subsystem or pathway that their identifiers have in BiGG, VMH, KEGG or MetaCyc, so a group may be only a fragment of its pathway.

reaction | equation | compartment | EC | gene rule | PMID
L-cysteinylglycine dipeptidase | H2O + Cys-Gly <=> Glycine + L-Cysteine | cytosol | 3.4.11.1, 3.4.11.2, 3.4.11.23 | 47715_._208_._peg_._2423 or (47715_._208_._peg_._1636 or 47715_._208_._peg_._637) | -
L-Glutamate:L-cysteine gamma-ligase (ADP-forming) | ATP + L-Glutamate + L-Cysteine => ADP + Phosphate + H+ + gamma-Glutamylcysteine | cytosol | 6.3.2.2 | 47715_._208_._peg_._2222 | -
glutathione gamma-glutamylaminopeptidase | L-Glutamate + Cys-Gly => H2O + GSH | cytosol | 2.3.2.2, 3.4.19.13 | - | -
Glutathione:hydrogen-peroxide oxidoreductase | H2O2 + 2 GSH => 2 H2O + Oxidized glutathione | cytosol | 1.11.1.9 | 47715_._208_._peg_._1539 or 47715_._208_._peg_._1539 | -
Thiosulfate:thiol sulfurtransferase | 2 GSH + H2S2O3 <=> H+ + Sulfite + Oxidized glutathione + H2S | cytosol | 2.8.1.3 | 47715_._208_._peg_._515 | -

Genes: 47715_._208_._peg_._2222, 47715_._208_._peg_._2423, 47715_._208_._peg_._1636, 47715_._208_._peg_._637, 47715_._208_._peg_._1539, 47715_._208_._peg_._515